UDP-N-acetylmuramoyl-pentapeptide biosynthesis II (lysine-containing) in an organism or community that the file does not name
Subsystem of Generated by homology with MetaCyc database (JunGeng/Microbiota-D3), a genome-scale metabolic model of an organism or community that the file does not name. It holds 7 reactions and 7 genes.

- L-glutamate ⇌ D-glutamate in the system. glutamate racemase (EC 5.1.1.3), encoded by WP_004842104.1. Rhea 12816; KEGG R00260.
- ATP + UDP-N-acetyl-alpha-D-muramoyl-L-alanine + D-glutamate → ADP + H+ + phosphate + UDP-N-acetyl-alpha-D-muramoyl-L-alanyl-D-glutamate in the system. UDP-N-acetylmuramoylalanine--D-glutamate ligase;UDP-N-acetylmuramoyl-L-alaninemdashD-glutamate ligase (EC 6.3.2.9), encoded by WP_024854523.1. Rhea 16430; KEGG R02783.
- ATP + 2 D-alanine → ADP + D-alanyl-D-alanine + H+ + phosphate in the system. D-alanine-D-alanine ligase;D-alaninemdashD-alanine ligase;D-alanine--D-alanine ligase;D-alanine:D-alanine ligase (EC 6.3.2.4), encoded by WP_024853943.1. Rhea 11224; KEGG R01150.
- ATP + UDP-N-acetyl-alpha-D-muramoyl-L-alanyl-gamma-D-glutamyl-L-lysine + D-alanyl-D-alanine → ADP + UDP-N-acetyl-alpha-D-muramoyl-L-alanyl-gamma-D-glutamyl-L-lysyl-D-alanyl-D-alanine + H+ + phosphate in the system. UDP-N-acetylmuramoyl-tripeptide--D-alanyl-D-alanine ligase (EC 6.3.2.10), encoded by WP_024853942.1. Rhea 16086; KEGG R04573.
- phosphoenolpyruvate + UDP-N-acetyl-alpha-D-glucosamine → phosphate + UDP-N-acetyl-alpha-D-glucosamine-enolpyruvate in the system. UDP-N-acetylglucosamine 1-carboxyvinyltransferase;UDP-N-acetylglucosamine enolpyruvyl transferase (EC 2.5.1.7), encoded by WP_024853435.1. Rhea 18682; KEGG R00660.
- NADPH + H+ + UDP-N-acetyl-alpha-D-glucosamine-enolpyruvate → NADP+ + UDP-N-acetyl-alpha-D-muramate in the system. UDP-N-acetylenolpyruvylglucosamine reductase;UDP-N-acetylenolpyruvoylglucosamine reductase (EC 1.3.1.98), encoded by WP_024854081.1. Rhea 12250; KEGG R03192.
- ATP + L-alanine + UDP-N-acetyl-alpha-D-muramate → ADP + UDP-N-acetyl-alpha-D-muramoyl-L-alanine + H+ + phosphate in the system. UDP-N-acetylmuramatemdashL-alanine ligase;UDP-N-acetylmuramate--L-alanine ligase;UDP-N-acetylmuramoyl--L-alanine ligase (EC 6.3.2.8), encoded by WP_024854049.1. Rhea 23373; KEGG R03193.

Genes: WP_004842104.1, WP_024853943.1, WP_024853942.1, WP_024854081.1, WP_024853435.1, WP_024854523.1, WP_024854049.1